# Cardiolipin Biosynthesis CL(12:0/16:0/21:0/22:0) (SMP0190723)

Organism: Homo sapiens
Category: Metabolite Pathway / Metabolic

## Summary
Cardiolipin (CL) is an important component of the inner mitochondrial membrane where it constitutes about 20% of the total lipid composition. It is essential for the optimal function of numerous enzymes that are involved in mitochondrial energy metabolism (Wikipedia). Cardiolipin biosynthesis occurs mainly in the mitochondria, but there also exists an alternative synthesis route for CDP-diacylglycerol that takes place in the endoplasmic reticulum. This second route may supplement this pathway. All membrane-localized enzymes are coloured dark green in the image. First, dihydroxyacetone phosphate (or glycerone phosphate) from glycolysis is used by the cytosolic enzyme glycerol-3-phosphate dehydrogenase [NAD(+)] to synthesize sn-glycerol 3-phosphate. Second, the mitochondrial outer membrane enzyme glycerol-3-phosphate acyltransferase esterifies an acyl-group to the sn-1 position of sn-glycerol 3-phosphate to form 1-acyl-sn-glycerol 3-phosphate (lysophosphatidic acid or LPA). Third, the enzyme 1-acyl-sn-glycerol-3-phosphate acyltransferase converts LPA into phosphatidic acid (PA or 1,2-diacyl-sn-glycerol 3-phosphate) by esterifying an acyl-group to the sn-2 position of the glycerol backbone. PA is then transferred to the inner mitochondrial membrane to continue cardiolipin synthesis. Fourth, magnesium-dependent phosphatidate cytidylyltransferase catalyzes the conversion of PA into CDP-diacylglycerol. Fifth, CDP-diacylglycerol--glycerol-3-phosphate 3-phosphatidyltransferase synthesizes phosphatidylglycerophosphate (PGP). Sixth, phosphatidylglycerophosphatase and protein-tyrosine phosphatase dephosphorylates PGP to form phosphatidylglycerol (PG). Last, cardiolipin synthase catalyzes the synthesis of cardiolipin by transferring a phosphatidyl group from a second CDP-diacylglycerol to PG. It requires a divalent metal cation cofactor.

## References
PMID 16678169, PMID 21173190, PMID 22409430, PMID 18238778, PMID 16460752, PMID 24549054, PMID 7772607, PMID 14702039, PMID 17974005